Organism: Streptococcus pneumoniae P1031
Category: Metabolite Pathway / Metabolic
Propagated by homology from SMP0000993

## Description
The pathway starts with a 3-phosphoglyceric acid interacting with an NAD driven D-3-phosphoglycerate dehydrogenase / α-ketoglutarate reductase resulting in an NADH, a hydrogen ion and a phosphohydroxypyruvic acid. This compound then interacts with an L-glutamic acid through a 3-phosphoserine aminotransferase / phosphohydroxythreonine aminotransferase resulting in a oxoglutaric acid and a DL-D-phosphoserine. The latter compound then interacts with a water molecule through a phosphoserine phosphatase resulting in a phosphate and an L-serine. The L-serine interacts with an acetyl-coa through a serine acetyltransferase resulting in a release of a Coenzyme A and a O-Acetylserine. The O-acetylserine then interacts with a hydrogen sulfide through a O-acetylserine sulfhydrylase A resulting in an acetic acid, a hydrogen ion and an L-cysteine

Pathway: Secondary Metabolites: Cysteine Biosynthesis from Serine (SMP0466043)